KBase model GCF_002211765.1: genome-scale metabolic model of Idiomarina piscisalsi

The model has 970 reactions, 933 metabolites and 562 genes. Metabolites by compartment: cytosol 903, extracellular space 30.
The model file names no subsystems; reactions are grouped by the subsystem or pathway that their identifiers have in BiGG, VMH, KEGG or MetaCyc, so a group may be only a fragment of its pathway.

Subsystems (reactions, genes):
- Reactions with no subsystem: 207, 170
- Glycerophospholipid metabolism: 103, 13
- Purine metabolism: 48, 27
- Pyrimidine metabolism: 40, 31
- Exchange and demand reactions: 32, 0
- Arginine and proline metabolism: 26, 19
- Porphyrin and chlorophyll metabolism: 25, 15
- Valine, leucine and isoleucine degradation: 23, 17
- Transport: 22, 24
- Glycine, serine and threonine metabolism: 21, 21
- Fatty acid biosynthesis: 21, 11
- Phenylalanine, tyrosine and tryptophan biosynthesis: 19, 16
- Lipopolysaccharide biosynthesis: 18, 10
- Glycolysis / Gluconeogenesis: 17, 15
- Fatty acid elongation: 17, 6
- Alanine, aspartate and glutamate metabolism: 15, 17
- Ubiquinone and other terpenoid-quinone biosynthesis: 15, 11
- Histidine metabolism: 14, 13
- Nicotinate and nicotinamide metabolism: 14, 11
- Folate biosynthesis: 13, 13
- Citrate cycle (TCA cycle): 12, 13
- Terpenoid backbone biosynthesis: 12, 8
- Cysteine and methionine metabolism: 11, 11
- Lipopolysaccharide Biosynthesis / Recycling: 10, 0
- Pantothenate and CoA biosynthesis: 9, 7
- Riboflavin metabolism: 9, 5
- Lysine biosynthesis: 9, 6
- Amino sugar and nucleotide sugar metabolism: 9, 8
- Glyoxylate and dicarboxylate metabolism: 9, 7
- Pentose phosphate pathway: 9, 7
- Vitamin B6 metabolism: 8, 7
- Propanoate metabolism: 8, 7
- Peptidoglycan biosynthesis: 7, 4
- Pyruvate metabolism: 7, 10
- Oxidative Phosphorylation: 6, 11
- Inorganic Ion Transport and Metabolism: 6, 6
- One carbon pool by folate: 6, 4
- Glutathione metabolism: 5, 13
- beta-Alanine metabolism: 5, 6
- Thiamine metabolism: 5, 3
- Fatty Acid Degradation: 5, 7
- Streptomycin biosynthesis: 5, 1
- Cofactor and Prosthetic Group Biosynthesis: 4, 5
- Transport, Inner Membrane: 4, 4
- Phenylalanine metabolism: 4, 6
- Methane metabolism: 3, 3
- Transport, Vacuolar: 3, 2
- Lysine degradation: 3, 3
- D-Glutamine and D-glutamate metabolism: 3, 3
- Biotin metabolism: 3, 3
- Inositol phosphate metabolism: 2, 1
- Carbon fixation in photosynthetic organisms: 2, 2
- Galactose metabolism: 2, 3
- superpathway of chorismate metabolism: 2, 1
- Citric Acid Cycle: 2, 4
- D-Alanine metabolism: 2, 1
- aerobic respiration I (cytochrome c): 2, 6
- long-chain fatty acid activation: 2, 2
- Glycerolipid metabolism: 2, 2
- Lipid A-core biosynthesis (E. coli K-12): 2, 0
- Biosynthesis of siderophore group nonribosomal peptides: 1, 1
- superpathway of (Kdo)2-lipid A biosynthesis: 1, 1
- (aminomethyl)phosphonate degradation: 1, 1
- Methionine Metabolism: 1, 1
- Tryptophan metabolism: 1, 1
- Cysteine Metabolism: 1, 1
- Purine and Pyrimidine Biosynthesis: 1, 1
- Cyanoamino acid metabolism: 1, 2
- Teichoic acid biosynthesis: 1, 1
- superpathway of phospholipid biosynthesis I (bacteria): 1, 2
- Peptidoglycan Metabolism: 1, 1
- Pentose and glucuronate interconversions: 1, 1
- Sulfur metabolism: 1, 1
- superoxide radicals degradation: 1, 1
- Nitrogen metabolism: 1, 1
- rubber biosynthesis: 1, 1
- Fructose and mannose metabolism: 1, 1
- Valine, leucine and isoleucine biosynthesis: 1, 1
- ATP biosynthesis: 1, 5
- Butanoate metabolism: 1, 3
- ophiobolin F biosynthesis: 1, 1
- Quinone Biosynthesis: 1, 1
- Synthesis and degradation of ketone bodies: 1, 1
- L-valine degradation I: 1, 1
- Valine, leucine, and isoleucine metabolism: 1, 3
- Carbon fixation pathways in prokaryotes: 1, 4
- superpathway of cytosolic glycolysis (plants), pyruvate dehydrogenase and TCA cycle: 1, 2
- Channel-type facilitator: 1, 4
- Nucleotide Metabolism: 1, 1
- Aminobenzoate degradation: 1, 1
- superpathway of histidine, purine, and pyrimidine biosynthesis: 1, 1
- Transport, Outer Membrane Porin: 1, 1
- Respiration: 1, 2
- sedoheptulose bisphosphate bypass: 1, 1
- beta-alanine biosynthesis II: 1, 1
- Fatty acid activation: 1, 2
- Fatty acid synthesis: 1, 0
- Lipids: 1, 0
- Toluene degradation: 1, 0
- L-lysine biosynthesis I: 1, 0
- Transport, extracellular: 1, 0

Biomass reaction GramNegativeBiomass auto biomass: 35.5403 H2O + 40.1102 ATP + 0.00309647 NAD + 0.00309647 NADP + 0.00309647 CoA + 0.00309647 FAD + 0.00309647 Pyridoxal phosphate + 0.00309647 S-Adenosyl-L-methionine + 0.219088 L-Glutamate + 0.00309647 Heme + 0.00309647 Mn2+ + 0.50987 Glycine + 0.00309647 Zn2+ + 0.427934 L-Alanine + 0.135407 GTP + 0.285438 L-Lysine + 0.200831 L-Aspartate + 0.00309647 GSH + 0.00309647 Sulfate + 0.246697 L-Arginine + 0.0841036 CTP + 0.219088 L-Glutamine + 0.179456 L-Serine + 0.00309647 TPP + 0.00309647 Cu2+ + 0.127801 L-Methionine + 0.0908319 UTP + 0.00309647 Ca2+ + 0.0472019 L-Tryptophan + 0.154519 L-Phenylalanine + 0.120677 L-Tyrosine + 0.0761465 L-Cysteine + 0.00309647 Tetrahydrofolate + 0.00309647 Cl- + 0.375389 L-Leucine + 0.0168542 dATP + 0.00309647 Putrescine + 0.0792636 L-Histidine + 0.184355 L-Proline + 0.200831 L-Asparagine + 0.00309647 Co2+ + 0.352233 L-Valine + 0.211073 L-Threonine + 0.00309647 Calomide + 0.00309647 10-Formyltetrahydrofolate + 0.00309647 K+ + 0.00309647 Riboflavin + 0.015188 dGTP + 0.00309647 Mg + 0.00309647 Spermidine + 0.241799 L-Isoleucine + 0.00309647 5-Methyltetrahydrofolate + 0.015188 dCTP + 0.0168542 TTP + 0.00309647 Siroheme + 0.0250106 Bactoprenyl diphosphate + 0.00309647 Fe2+ + 0.00309647 fe3 + 0.00309647 ACP + 0.00309647 2-Demethylmenaquinone 8 + 0.0250106 core oligosaccharide lipid A + 0.00309647 Menaquinone 8 + 0.010648 phosphatidylethanolamine dioctadecanoyl + 0.010648 Phosphatidylglycerol dioctadecanoyl + 0.00309647 Ubiquinone-8 + 0.0250106 Peptidoglycan polymer (n subunits) + 0.010648 Diisoheptadecanoylphosphatidylethanolamine + 0.010648 Dianteisoheptadecanoylphosphatidylethanolamine + 0.010648 Diisoheptadecanoylphosphatidylglycerol + 0.010648 Dianteisoheptadecanoylphosphatidylglycerol + 0.010648 Stearoylcardiolipin (B. subtilis) + 0.010648 Isoheptadecanoylcardiolipin (B. subtilis) + 0.010648 Anteisoheptadecanoylcardiolipin (B. subtilis) + Protein biosynthesis + DNA replication + RNA transcription => 40 ADP + 39.9969 Phosphate + 0.484602 PPi + 40 H+ + 0.00309647 Dimethylbenzimidazole + 0.00309647 Cobinamide + Biomass + 0.00309647 apo-ACP + 0.0250106 Peptidoglycan polymer (n-1 subunits)